A KEGG organism pathway
Organism: Thalassotalea sp. PS06 (Prokaryotes > Bacteria > other Gammaproteobacteria > Thalassotalea) (part 1 of 2)
Derived from the reference map by orthology, which does not show that the pathway is active here.

## Reaction sequence 1
1) beta-D-Glucose 6-phosphate <=> D-Glucono-1,5-lactone 6-phosphate. beta-D-Glucose 6-phosphate + NADP+ <=> D-Glucono-1,5-lactone 6-phosphate + NADPH + H+ (R02736, EC 1.1.1.363, 1.1.1.49). Catalysed by glucose-6-phosphate 1-dehydrogenase: zwf (FNC98_08490). Alternatively: beta-D-Glucose 6-phosphate + NAD+ <=> D-Glucono-1,5-lactone 6-phosphate + NADH + H+ (R10907, EC 1.1.1.363). Catalysed by glucose-6-phosphate 1-dehydrogenase: zwf.
2) D-Glucono-1,5-lactone 6-phosphate <=> 6-Phospho-D-gluconate. D-Glucono-1,5-lactone 6-phosphate + H2O <=> 6-Phospho-D-gluconate (R02035, EC 3.1.1.31). Catalysed by 6-phosphogluconolactonase: pgl (FNC98_08485).
3) 6-Phospho-D-gluconate <=> D-Ribulose 5-phosphate. 6-Phospho-D-gluconate + NADP+ <=> D-Ribulose 5-phosphate + CO2 + NADPH + H+ (R01528, EC 1.1.1.44). Catalysed by 6-phosphogluconate dehydrogenase: gnd (FNC98_05125), gndA (FNC98_07990). Alternatively: 6-Phospho-D-gluconate + NAD+ <=> D-Ribulose 5-phosphate + CO2 + NADH + H+ (R10221, EC 1.1.1.343). Catalysed by 6-phosphogluconate dehydrogenase: gnd, gndA.
4) D-Ribulose 5-phosphate <=> D-Xylulose 5-phosphate (R01529, EC 5.1.3.1). Catalysed by ribulose-phosphate 3-epimerase: FNC98_01210.
5) From the product of step 3: D-Ribulose 5-phosphate <=> D-Ribose 5-phosphate. D-Ribose 5-phosphate <=> D-Ribulose 5-phosphate (R01056, EC 5.3.1.6). Catalysed by ribose 5-phosphate isomerase A: rpiA (FNC98_03150).
6) D-Ribose 5-phosphate + D-Xylulose 5-phosphate <=> Sedoheptulose 7-phosphate + D-Glyceraldehyde 3-phosphate. Sedoheptulose 7-phosphate + D-Glyceraldehyde 3-phosphate <=> D-Ribose 5-phosphate + D-Xylulose 5-phosphate (R01641, EC 2.2.1.1). Catalysed by transketolase: tkt (FNC98_02585).
7) Sedoheptulose 7-phosphate + D-Glyceraldehyde 3-phosphate <=> D-Erythrose 4-phosphate + D-Fructose 6-phosphate (R08575, EC 2.2.1.2). Catalysed by transaldolase: tal (FNC98_03480).
8) D-Erythrose 4-phosphate + D-Xylulose 5-phosphate <=> D-Fructose 6-phosphate + D-Glyceraldehyde 3-phosphate. D-Fructose 6-phosphate + D-Glyceraldehyde 3-phosphate <=> D-Erythrose 4-phosphate + D-Xylulose 5-phosphate (R01067, EC 2.2.1.1). Catalysed by transketolase: tkt.
9) D-Fructose 6-phosphate <=> alpha-D-Glucose 6-phosphate. alpha-D-Glucose 6-phosphate <=> D-Fructose 6-phosphate (R13199, EC 5.3.1.9). Catalysed by glucose-6-phosphate isomerase: FNC98_02580.
10) alpha-D-Glucose 6-phosphate <=> beta-D-Glucose 6-phosphate (R02739, EC 5.1.3.15, 5.3.1.9). Catalysed by glucose-6-phosphate 1-epimerase: FNC98_12340; glucose-6-phosphate isomerase: FNC98_02580.

## Reaction sequence 2
1) Oxaloacetate + Propanoyl-CoA <=> 2-Methylcitrate. 2-Methylcitrate + CoA <=> Propanoyl-CoA + Oxaloacetate + H2O (R00931, EC 2.3.3.5). Catalysed by 2-methylcitrate synthase: prpC (FNC98_07255).
2) 2-Methylcitrate <=> 2-Methyl-trans-aconitate. 2-Methylcitrate <=> 2-Methyl-trans-aconitate + H2O (R11263, EC 4.2.1.117). Catalysed by 2-methylcitrate dehydratase (2-methyl-trans-aconitate forming): acnD (FNC98_07260).
3) 2-Methyl-trans-aconitate <=> (Z)-But-2-ene-1,2,3-tricarboxylate (R11264, EC 5.3.3.-). Catalysed by 2-methylaconitate isomerase: prpF (FNC98_07265).
4) (Z)-But-2-ene-1,2,3-tricarboxylate <=> (2S,3R)-3-Hydroxybutane-1,2,3-tricarboxylate. (2S,3R)-3-Hydroxybutane-1,2,3-tricarboxylate <=> (Z)-But-2-ene-1,2,3-tricarboxylate + H2O (R04425, EC 4.2.1.99). Catalysed by aconitate hydratase 2 / 2-methylisocitrate dehydratase: acnB (FNC98_02820); aconitate hydratase A / 2-methylisocitrate dehydratase: acnA (FNC98_04110).
5) (2S,3R)-3-Hydroxybutane-1,2,3-tricarboxylate <=> Succinate. (2S,3R)-3-Hydroxybutane-1,2,3-tricarboxylate <=> Pyruvate + Succinate (R00409, EC 4.1.3.30). Catalysed by methylisocitrate lyase: prpB (FNC98_07250).
6) Succinate <=> Fumarate. Quinone + Succinate <=> Hydroquinone + Fumarate (R02164, EC 1.3.5.1). Catalysed by succinate dehydrogenase flavoprotein subunit: sdhA (FNC98_09275); succinate dehydrogenase iron-sulfur subunit: FNC98_09270; succinate dehydrogenase cytochrome b subunit: sdhC (FNC98_09285); succinate dehydrogenase membrane anchor subunit: sdhD (FNC98_09280).
7) Fumarate <=> (S)-Malate. (S)-Malate <=> Fumarate + H2O (R01082, EC 4.2.1.2). Catalysed by fumarate hydratase, class I: FNC98_10010; fumarate hydratase, class II: FNC98_04115.
8) (S)-Malate <=> Oxaloacetate. (S)-Malate + NAD+ <=> Oxaloacetate + NADH + H+ (R00342, EC 1.1.1.37). Catalysed by malate dehydrogenase: mdh (FNC98_13290).

## Reaction sequence 3
1) beta-D-Glucose 6-phosphate <=> D-Glucono-1,5-lactone 6-phosphate. Reaction R02736 (zwf), as in step 1 of reaction sequence 1.
2) D-Glucono-1,5-lactone 6-phosphate <=> 6-Phospho-D-gluconate. Reaction R02035 (pgl), as in step 2 of reaction sequence 1.
3) 6-Phospho-D-gluconate <=> 2-Dehydro-3-deoxy-6-phospho-D-gluconate. 6-Phospho-D-gluconate <=> 2-Dehydro-3-deoxy-6-phospho-D-gluconate + H2O (R02036, EC 4.2.1.12). Catalysed by phosphogluconate dehydratase: FNC98_08480.
4) 2-Dehydro-3-deoxy-6-phospho-D-gluconate <=> D-Glyceraldehyde 3-phosphate + Pyruvate (R05605, EC 4.1.2.14). Catalysed by 2-dehydro-3-deoxyphosphogluconate aldolase / (4S)-4-hydroxy-2-oxoglutarate aldolase: eda (FNC98_00195), FNC98_08470.

## Reaction sequence 4
1) Sulfate <=> Adenylyl sulfate. ATP + Sulfate <=> Diphosphate + Adenylyl sulfate (R00529, EC 2.7.7.4). Catalysed by sulfate adenylyltransferase subunit 1: cysN (FNC98_04310); sulfate adenylyltransferase subunit 2: cysD (FNC98_04305).
2) Adenylyl sulfate <=> 3'-Phosphoadenylyl sulfate. ATP + Adenylyl sulfate <=> ADP + 3'-Phosphoadenylyl sulfate (R00509, EC 2.7.1.25). Catalysed by adenylylsulfate kinase: cysC (FNC98_04320).
3) 3'-Phosphoadenylyl sulfate <=> Sulfite. Thioredoxin + 3'-Phosphoadenylyl sulfate <=> Thioredoxin disulfide + Sulfite + Adenosine 3',5'-bisphosphate (R02021, EC 1.8.4.8). Catalysed by phosphoadenosine phosphosulfate reductase: FNC98_02050.
4) Sulfite <=> Hydrogen sulfide. Hydrogen sulfide + 3 NADP+ + 3 H2O <=> Sulfite + 3 NADPH + 3 H+ (R00858, EC 1.8.1.2). Catalysed by sulfite reductase (NADPH) flavoprotein alpha-component: FNC98_02040; sulfite reductase (NADPH) hemoprotein beta-component: cysI (FNC98_02045).

## Reaction sequence 5
1) Nitrate => Nitrite. Nitrite + Acceptor + H2O <=> Nitrate + Reduced acceptor (R00798, EC 1.7.99.-). Catalysed by assimilatory nitrate reductase catalytic subunit: FNC98_01540; nitrate reductase (cytochrome): napA (FNC98_03430); nitrate reductase (cytochrome), electron transfer subunit: FNC98_03425. Alternatively: 2 Ferrocytochrome + Nitrate <=> 2 Ferricytochrome + Nitrite + H2O (R03071, EC 1.9.6.1). Catalysed by nitrate reductase (cytochrome): napA.
2) Nitrite <=> Ammonia. Ammonia + 3 NAD+ + 2 H2O <=> Nitrite + 3 NADH + 3 H+ (R00787, EC 1.7.1.15). Catalysed by nitrite reductase (NADH) large subunit: nirB (FNC98_01530); nitrite reductase (NADH) small subunit: nirD (FNC98_01535).

## Reaction sequence 6
1) Acetyl-CoA <=> Acetyl phosphate. Acetyl-CoA + Orthophosphate <=> CoA + Acetyl phosphate (R00230, EC 2.3.1.8). Catalysed by phosphate acetyltransferase: FNC98_08940.
2) Acetyl phosphate <=> Acetate. ATP + Acetate <=> ADP + Acetyl phosphate (R00315, EC 2.7.2.1). Catalysed by acetate kinase: FNC98_08945.

## Reaction sequence 7 (genes listed for only part of it)
1) CO2 + D-Ribulose 1,5-bisphosphate <=> 3-Phospho-D-glycerate. Reaction R00024. No gene is listed for this step.
2) 3-Phospho-D-glycerate <=> 3-Phospho-D-glyceroyl phosphate. ATP + 3-Phospho-D-glycerate <=> ADP + 3-Phospho-D-glyceroyl phosphate (R01512, EC 2.7.2.3). Catalysed by phosphoglycerate kinase: FNC98_10990.
3) 3-Phospho-D-glyceroyl phosphate <=> D-Glyceraldehyde 3-phosphate. D-Glyceraldehyde 3-phosphate + Orthophosphate + NAD+ <=> 3-Phospho-D-glyceroyl phosphate + NADH + H+ (R01061, EC 1.2.1.12). Catalysed by glyceraldehyde 3-phosphate dehydrogenase (phosphorylating): gap (FNC98_07985), FNC98_08000.
4) D-Glyceraldehyde 3-phosphate <=> Glycerone phosphate (R01015, EC 5.3.1.1). Catalysed by triosephosphate isomerase (TIM): FNC98_09625.
5) D-Glyceraldehyde 3-phosphate + Glycerone phosphate <=> D-Fructose 1,6-bisphosphate. D-Fructose 1,6-bisphosphate <=> Glycerone phosphate + D-Glyceraldehyde 3-phosphate (R01068, EC 4.1.2.13). Catalysed by fructose-bisphosphate aldolase, class II: fbaA (FNC98_00200), FNC98_10995.
6) D-Fructose 1,6-bisphosphate <=> D-Fructose 6-phosphate. D-Fructose 1,6-bisphosphate + H2O <=> D-Fructose 6-phosphate + Orthophosphate (R00762, EC 3.1.3.11). Catalysed by fructose-1,6-bisphosphatase I: FNC98_02125.
7) D-Fructose 6-phosphate + D-Glyceraldehyde 3-phosphate <=> D-Erythrose 4-phosphate + D-Xylulose 5-phosphate. Reaction R01067 (tkt), as in step 8 of reaction sequence 1.
8) D-Erythrose 4-phosphate + Glycerone phosphate <=> Sedoheptulose 1,7-bisphosphate. Sedoheptulose 1,7-bisphosphate <=> Glycerone phosphate + D-Erythrose 4-phosphate (R01829, EC 4.1.2.13). Catalysed by fructose-bisphosphate aldolase, class II: fbaA, FNC98_10995.
9) From the product of step 7: D-Erythrose 4-phosphate + D-Fructose 6-phosphate <=> Sedoheptulose 7-phosphate + D-Glyceraldehyde 3-phosphate. Reaction R08575 (tal), as in step 7 of reaction sequence 1.
10) From the product of step 8: Sedoheptulose 1,7-bisphosphate <=> Sedoheptulose 7-phosphate. Reaction R01845. No gene is listed for this step.
11) Sedoheptulose 7-phosphate + D-Glyceraldehyde 3-phosphate <=> D-Ribose 5-phosphate + D-Xylulose 5-phosphate. Reaction R01641 (tkt), as in step 6 of reaction sequence 1.
12) D-Ribose 5-phosphate <=> D-Ribulose 5-phosphate. Reaction R01056 (rpiA), as in step 5 of reaction sequence 1.
13) From the product of step 11: D-Xylulose 5-phosphate <=> D-Ribulose 5-phosphate. Reaction R01529 (FNC98_01210), as in step 4 of reaction sequence 1.
14) D-Ribulose 5-phosphate <=> D-Ribulose 1,5-bisphosphate. ATP + D-Ribulose 5-phosphate <=> ADP + D-Ribulose 1,5-bisphosphate (R01523, EC 2.7.1.19). Catalysed by phosphoribulokinase: FNC98_14610.

## Reaction sequence 8 (genes listed for only part of it)
1) Acetyl-CoA <=> Pyruvate. 2 Reduced ferredoxin + Acetyl-CoA + CO2 + 2 H+ <=> 2 Oxidized ferredoxin + Pyruvate + CoA (R01196, EC 1.2.7.11). Catalysed by 2-oxoglutarate/2-oxoacid ferredoxin oxidoreductase subunit alpha: FNC98_07415; 2-oxoglutarate/2-oxoacid ferredoxin oxidoreductase subunit beta: FNC98_07410.
2) Pyruvate <=> Phosphoenolpyruvate. ATP + Pyruvate + H2O <=> AMP + Phosphoenolpyruvate + Orthophosphate (R00199, EC 2.7.9.2). Catalysed by pyruvate, water dikinase: ppsA (FNC98_07850).
3) Phosphoenolpyruvate <=> Oxaloacetate. Orthophosphate + Oxaloacetate <=> H2O + Phosphoenolpyruvate + CO2 (R00345, EC 4.1.1.31). Catalysed by phosphoenolpyruvate carboxylase: FNC98_05135.
4) Oxaloacetate <=> (S)-Malate. Reaction R00342 (mdh), as in step 8 of reaction sequence 2.
5) (S)-Malate <=> Fumarate. Reaction R01082 (FNC98_10010, FNC98_04115), as in step 7 of reaction sequence 2.
6) Fumarate <=> Succinate. Reaction R02164 (sdhA, FNC98_09270, sdhC, sdhD), as in step 6 of reaction sequence 2.
7) Succinate <=> Succinyl-CoA. ATP + Succinate + CoA <=> ADP + Orthophosphate + Succinyl-CoA (R00405, EC 6.2.1.5). Catalysed by succinyl-CoA synthetase alpha subunit: sucD (FNC98_09250); succinyl-CoA synthetase beta subunit: sucC (FNC98_09255).
8) Succinyl-CoA <=> 2-Oxoglutarate. 2 Reduced ferredoxin + Succinyl-CoA + CO2 + 2 H+ <=> 2 Oxidized ferredoxin + 2-Oxoglutarate + CoA (R01197, EC 1.2.7.11, 1.2.7.3). Catalysed by 2-oxoglutarate/2-oxoacid ferredoxin oxidoreductase subunit alpha: FNC98_07415; 2-oxoglutarate/2-oxoacid ferredoxin oxidoreductase subunit beta: FNC98_07410.
9) 2-Oxoglutarate <=> Isocitrate. Isocitrate + NADP+ <=> 2-Oxoglutarate + CO2 + NADPH + H+ (R00267, EC 1.1.1.42). Catalysed by isocitrate dehydrogenase: FNC98_07910.
10) Isocitrate <=> cis-Aconitate. Isocitrate <=> cis-Aconitate + H2O (R01900, EC 4.2.1.3). Catalysed by aconitate hydratase 2 / 2-methylisocitrate dehydratase: acnB; aconitate hydratase A / 2-methylisocitrate dehydratase: acnA.
11) cis-Aconitate <=> Citrate. Citrate <=> cis-Aconitate + H2O (R01325, EC 4.2.1.3). Catalysed by aconitate hydratase 2 / 2-methylisocitrate dehydratase: acnB; aconitate hydratase A / 2-methylisocitrate dehydratase: acnA.
12) Citrate <=> (3S)-Citryl-CoA. Reaction R01322. No gene is listed for this step.
13) (3S)-Citryl-CoA <=> Oxaloacetate + Acetyl-CoA. Reaction R00354. No gene is listed for this step.

## Reaction sequence 9 (genes listed for only part of it)
1) Glycine <=> L-Serine. 5,10-Methylenetetrahydrofolate + Glycine + H2O <=> Tetrahydrofolate + L-Serine (R00945, EC 2.1.2.1). Catalysed by glycine hydroxymethyltransferase: FNC98_04895.
2) L-Serine <=> Hydroxypyruvate. Reaction R00588. No gene is listed for this step.
3) Hydroxypyruvate <=> D-Glycerate. D-Glycerate + NAD+ <=> Hydroxypyruvate + NADH + H+ (R01388, EC 1.1.1.29, 1.1.1.81). Catalysed by glycerate dehydrogenase: FNC98_13340; glyoxylate/hydroxypyruvate reductase: FNC98_10980.
4) D-Glycerate <=> 2-Phospho-D-glycerate. D-Glycerate + ATP <=> 2-Phospho-D-glycerate + ADP (R08572, EC 2.7.1.165). Catalysed by glycerate 2-kinase: FNC98_00800.
5) 2-Phospho-D-glycerate <=> Phosphoenolpyruvate. 2-Phospho-D-glycerate <=> Phosphoenolpyruvate + H2O (R00658, EC 4.2.1.11). Catalysed by enolase 1/2/3: FNC98_12015.
6) Phosphoenolpyruvate <=> Oxaloacetate. Reaction R00345 (FNC98_05135), as in step 3 of reaction sequence 8.
7) Oxaloacetate <=> (S)-Malate. Reaction R00342 (mdh), as in step 8 of reaction sequence 2.
8) (S)-Malate <=> L-Malyl-CoA. Reaction R01256. No gene is listed for this step.
9) L-Malyl-CoA <=> Glyoxylate. Reaction R00473. No gene is listed for this step.
10) Glyoxylate <=> Glycine. Reaction R00588. No gene is listed for this step.

## Further reactions
- Acetyl-CoA <=> Malonyl-CoA. ATP + Acetyl-CoA + HCO3- <=> ADP + Orthophosphate + Malonyl-CoA (R00742, EC 6.4.1.2). Catalysed by acetyl-CoA carboxylase, biotin carboxylase subunit: accC (FNC98_14550); acetyl-CoA carboxylase carboxyl transferase subunit alpha: accA (FNC98_10480); acetyl-CoA carboxylase carboxyl transferase subunit beta: FNC98_11140; acetyl-CoA carboxylase biotin carboxyl carrier protein: FNC98_14545.
- 3-Hydroxypropionyl-CoA <=> Propenoyl-CoA. 3-Hydroxypropionyl-CoA <=> Propenoyl-CoA + H2O (R03045, EC 4.2.1.17). Catalysed by 3-hydroxyacyl-CoA dehydrogenase / enoyl-CoA hydratase / 3-hydroxybutyryl-CoA epimerase: fadJ (FNC98_10755); 3-hydroxyacyl-CoA dehydrogenase / enoyl-CoA hydratase / 3-hydroxybutyryl-CoA epimerase / enoyl-CoA isomerase: fadB (FNC98_02075).
- L-erythro-3-Methylmalyl-CoA <=> 2-Methylfumaryl-CoA. L-erythro-3-Methylmalyl-CoA <=> 2-Methylfumaryl-CoA + H2O (R05076, EC 4.2.1.148). Catalysed by 2-methylfumaryl-CoA hydratase: FNC98_15555.
- Crotonoyl-CoA <=> (S)-3-Hydroxybutanoyl-CoA. (S)-3-Hydroxybutanoyl-CoA <=> Crotonoyl-CoA + H2O (R03026, EC 4.2.1.17). Catalysed by 3-hydroxyacyl-CoA dehydrogenase / enoyl-CoA hydratase / 3-hydroxybutyryl-CoA epimerase: fadJ; 3-hydroxyacyl-CoA dehydrogenase / enoyl-CoA hydratase / 3-hydroxybutyryl-CoA epimerase / enoyl-CoA isomerase: fadB.
- (S)-3-Hydroxybutanoyl-CoA <=> Acetoacetyl-CoA. (S)-3-Hydroxybutanoyl-CoA + NAD+ <=> Acetoacetyl-CoA + NADH + H+ (R01975, EC 1.1.1.35). Catalysed by 3-hydroxyacyl-CoA dehydrogenase / enoyl-CoA hydratase / 3-hydroxybutyryl-CoA epimerase: fadJ; 3-hydroxyacyl-CoA dehydrogenase / enoyl-CoA hydratase / 3-hydroxybutyryl-CoA epimerase / enoyl-CoA isomerase: fadB.
- Acetoacetyl-CoA <=> Acetyl-CoA. 2 Acetyl-CoA <=> CoA + Acetoacetyl-CoA (R00238, EC 2.3.1.16, 2.3.1.9). Catalysed by acetyl-CoA C-acetyltransferase: FNC98_05255; acetyl-CoA acyltransferase: fadA (FNC98_02080), fadI (FNC98_10760).
- Oxaloacetate + Acetyl-CoA <=> Citrate. Citrate + CoA <=> Acetyl-CoA + H2O + Oxaloacetate (R00351, EC 2.3.3.1, 2.3.3.5). Catalysed by citrate synthase: FNC98_09290; 2-methylcitrate synthase: prpC.
- Isocitrate <=> Oxalosuccinate. Isocitrate + NADP+ <=> Oxalosuccinate + NADPH + H+ (R01899, EC 1.1.1.42). Catalysed by isocitrate dehydrogenase: FNC98_07910.
- Oxalosuccinate <=> 2-Oxoglutarate. Oxalosuccinate <=> 2-Oxoglutarate + CO2 (R00268, EC 1.1.1.42). Catalysed by isocitrate dehydrogenase: FNC98_07910.
- 2-Oxoglutarate <=> L-Glutamate. L-Glutamate + NADP+ + H2O <=> 2-Oxoglutarate + Ammonia + NADPH + H+ (R00248, EC 1.4.1.13, 1.4.1.4). Catalysed by glutamate dehydrogenase (NADP+): FNC98_09535; glutamate synthase (NADPH) large chain: gltB (FNC98_14175); glutamate synthase (NADPH) small chain: FNC98_14180.
- 5-Aminopentanoate <=> 5-Oxopentanoate. 5-Aminopentanoate + 2-Oxoglutarate <=> 5-Oxopentanoate + L-Glutamate (R02274, EC 2.6.1.48). Catalysed by 4-aminobutyrate aminotransferase / (S)-3-amino-2-methylpropionate transaminase / 5-aminovalerate transaminase: gabT (FNC98_01345).
- 5-Oxopentanoate <=> Glutarate. 5-Oxopentanoate + NAD+ + H2O <=> Glutarate + NADH + H+ (R02401, EC 1.2.1.20). Catalysed by succinate-semialdehyde dehydrogenase / glutarate-semialdehyde dehydrogenase: FNC98_01340.
- Glutaryl-CoA <=> Crotonoyl-CoA. Glutaryl-CoA + Electron-transferring flavoprotein <=> Crotonoyl-CoA + Reduced electron-transferring flavoprotein + CO2 (R02488, EC 1.3.8.6). Catalysed by glutaryl-CoA dehydrogenase: FNC98_14310.
- (R)-2-Hydroxyglutarate <=> 2-Oxoglutarate (R13036, EC 1.1.-.-). Catalysed by (R)-2-hydroxyglutarate dehydrogenase: FNC98_07855.
- 5-Carboxy-2-pentenoyl-CoA <=> (3S)-3-Hydroxyadipyl-CoA. 5-Carboxy-2-pentenoyl-CoA + H2O <=> (3S)-3-Hydroxyadipyl-CoA (R06942, EC 4.2.1.17). Catalysed by 3-hydroxyacyl-CoA dehydrogenase / enoyl-CoA hydratase / 3-hydroxybutyryl-CoA epimerase: fadJ; 3-hydroxyacyl-CoA dehydrogenase / enoyl-CoA hydratase / 3-hydroxybutyryl-CoA epimerase / enoyl-CoA isomerase: fadB.
- (3S)-3-Hydroxyadipyl-CoA <=> 3-Oxoadipyl-CoA. (3S)-3-Hydroxyadipyl-CoA + NAD+ <=> 3-Oxoadipyl-CoA + NADH + H+ (R06941, EC 1.1.1.35). Catalysed by 3-hydroxyacyl-CoA dehydrogenase / enoyl-CoA hydratase / 3-hydroxybutyryl-CoA epimerase: fadJ; 3-hydroxyacyl-CoA dehydrogenase / enoyl-CoA hydratase / 3-hydroxybutyryl-CoA epimerase / enoyl-CoA isomerase: fadB.
- 3-Oxoadipyl-CoA <=> Succinyl-CoA. Succinyl-CoA + Acetyl-CoA <=> CoA + 3-Oxoadipyl-CoA (R00829, EC 2.3.1.16). Catalysed by acetyl-CoA acyltransferase: fadA, fadI.
- Acetate <=> Acetyl-CoA. ATP + Acetate + CoA <=> AMP + Diphosphate + Acetyl-CoA (R00235, EC 6.2.1.1). Catalysed by acetyl-CoA synthetase: acs (FNC98_03680), FNC98_15545.
- 10-Formyltetrahydrofolate <=> 5,10-Methenyltetrahydrofolate. 5,10-Methenyltetrahydrofolate + H2O <=> 10-Formyltetrahydrofolate + H+ (R01655, EC 3.5.4.9). Catalysed by methylenetetrahydrofolate dehydrogenase (NADP+) / methenyltetrahydrofolate cyclohydrolase: folD (FNC98_11065).
- 5,10-Methenyltetrahydrofolate <=> 5,10-Methylenetetrahydrofolate. 5,10-Methylenetetrahydrofolate + NADP+ <=> 5,10-Methenyltetrahydrofolate + NADPH (R01220, EC 1.5.1.5). Catalysed by methylenetetrahydrofolate dehydrogenase (NADP+) / methenyltetrahydrofolate cyclohydrolase: folD.
- 5,10-Methylenetetrahydrofolate <=> 5-Methyltetrahydrofolate. 5-Methyltetrahydrofolate + NAD+ <=> 5,10-Methylenetetrahydrofolate + NADH + H+ (R07168, EC 1.5.1.54). Catalysed by methylenetetrahydrofolate reductase (NADH): metF (FNC98_01025).
- (2R)-3-Sulfolactate <=> 3-Sulfopyruvate. (2R)-3-Sulfolactate + NAD+ <=> 3-Sulfopyruvate + NADH + H+ (R07136, EC 1.1.1.37). Catalysed by malate dehydrogenase: mdh.
- L-Aspartate <=> 4-Phospho-L-aspartate. ATP + L-Aspartate <=> ADP + 4-Phospho-L-aspartate (R00480, EC 2.7.2.4). Catalysed by aspartate kinase: FNC98_04510, lysC (FNC98_08735); bifunctional aspartokinase / homoserine dehydrogenase 1: thrA (FNC98_13375); bifunctional aspartokinase / homoserine dehydrogenase 2: FNC98_01020.
- 4-Phospho-L-aspartate <=> L-Aspartate 4-semialdehyde. L-Aspartate 4-semialdehyde + Orthophosphate + NADP+ <=> 4-Phospho-L-aspartate + NADPH + H+ (R02291, EC 1.2.1.11). Catalysed by aspartate-semialdehyde dehydrogenase: FNC98_11155.
- 2-Dehydro-3-deoxy-D-gluconate <=> 2-Dehydro-3-deoxy-6-phospho-D-gluconate. ATP + 2-Dehydro-3-deoxy-D-gluconate <=> ADP + 2-Dehydro-3-deoxy-6-phospho-D-gluconate (R01541, EC 2.7.1.45). Catalysed by 2-dehydro-3-deoxygluconokinase: FNC98_00225.
- 3-Oxopropanoate <=> Acetyl-CoA. 3-Oxopropanoate + CoA + NAD+ <=> Acetyl-CoA + CO2 + NADH + H+ (R00705, EC 1.2.1.18, 1.2.1.27). Catalysed by malonate-semialdehyde dehydrogenase (acetylating) / methylmalonate-semialdehyde dehydrogenase: FNC98_01120, FNC98_04035.
- 3-Oxopropanoate <=> Acetyl-CoA. 3-Oxopropanoate + CoA + NADP+ <=> Acetyl-CoA + CO2 + NADPH + H+ (R00706, EC 1.2.1.18). Catalysed by malonate-semialdehyde dehydrogenase (acetylating) / methylmalonate-semialdehyde dehydrogenase: FNC98_01120, FNC98_04035.
- D-Fructose 6-phosphate <=> D-Fructose 1,6-bisphosphate. ATP + D-Fructose 6-phosphate <=> ADP + D-Fructose 1,6-bisphosphate (R00756, EC 2.7.1.11). Catalysed by 6-phosphofructokinase 1: FNC98_08505.
- Oxaloacetate <=> Phosphoenolpyruvate. ATP + Oxaloacetate <=> ADP + Phosphoenolpyruvate + CO2 (R00341, EC 4.1.1.49). Catalysed by phosphoenolpyruvate carboxykinase (ATP): pckA (FNC98_00830).
- (S)-Malate <=> Pyruvate + CO2. (S)-Malate + NADP+ <=> Pyruvate + CO2 + NADPH + H+ (R00216, EC 1.1.1.40). Catalysed by malate dehydrogenase (oxaloacetate-decarboxylating)(NADP+): FNC98_01005.
- 3-(Methylthio)propanoyl-CoA <=> 3-(Methylthio)acryloyl-CoA. 3-(Methylthio)propanoyl-CoA + Acceptor <=> 3-(Methylthio)acryloyl-CoA + Reduced acceptor (R11130, EC 1.3.99.41). Catalysed by 3-(methylsulfanyl)propanoyl-CoA dehydrogenase: FNC98_13180.
- Acetaldehyde <=> Acetate. Acetaldehyde + NAD+ + H2O <=> Acetate + NADH + H+ (R00710, EC 1.2.1.3). Catalysed by aldehyde dehydrogenase (NAD+): FNC98_11105.
- Glycolate <=> Glyoxylate. Glycolate + NADP+ <=> Glyoxylate + NADPH + H+ (R00465, EC 1.1.1.79). Catalysed by glyoxylate/hydroxypyruvate reductase: FNC98_10980.
- Glycolate <=> Glyoxylate. Glycolate + NAD+ <=> Glyoxylate + NADH + H+ (R00717, EC 1.1.1.29). Catalysed by glycerate dehydrogenase: FNC98_13340.
- Fumarate + Acetoacetate <=> 4-Fumarylacetoacetate. Acetoacetate + Fumarate <=> 4-Fumarylacetoacetate + H2O (R01364, EC 3.7.1.2). Catalysed by fumarylacetoacetate (FAA) hydrolase: FNC98_04230.
- Pyruvate <=> Phosphoenolpyruvate. ATP + Pyruvate <=> ADP + Phosphoenolpyruvate (R00200, EC 2.7.1.40). Catalysed by pyruvate kinase: pyk (FNC98_08500).
- Pyruvate <=> Acetyl-CoA. Pyruvate + CoA + NAD+ <=> Acetyl-CoA + CO2 + NADH + H+ (R00209, EC 1.2.1.104). Catalysed by pyruvate dehydrogenase E1 component: aceE (FNC98_02785); dihydrolipoyl dehydrogenase: lpdA (FNC98_02795); pyruvate dehydrogenase E2 component (dihydrolipoyllysine-residue acetyltransferase): aceF (FNC98_02790).

This pathway is Microbial metabolism in diverse environments - Thalassotalea sp. PS06.
KEGG pathway thap01120
Class: Pathway map
